Murein Recycling in an organism or community that the file does not name
Subsystem of YH_bin_16_pep (JianfengLiu1/Biohydrogen_GEMs_iMeta), a genome-scale metabolic model of an organism or community that the file does not name. It holds 18 reactions and 8 genes.
The model file names no subsystems; reactions are grouped by the subsystem or pathway that their identifiers have in BiGG, VMH, KEGG or MetaCyc, so a group may be only a fragment of its pathway.

1. Murein D,D-endopeptidase (murein4px4px4p) (periplasm)
   H2O + Three disacharide linked murein units (tetrapeptide crosslinked tetrapeptide (A2pm->D-ala) & tetrapeptide corsslinked tetrapeptide (A2pm->D-ala)) (middle of chain) → Three disacharide linked murein units (tetrapeptide crosslinked tetrapeptide (A2pm->D-ala), one uncrosslinked tetrapaptide) (middle of chain)  (periplasm)

2. Murein lytic transglycosylase (murein4px4p4p) (periplasm)
   Three disacharide linked murein units (tetrapeptide crosslinked tetrapeptide (A2pm->D-ala), one uncrosslinked tetrapaptide) (middle of chain) → N-Acetyl-D-glucosamine(anhydrous)N-Acetylmuramyl-tetrapeptide + Two disacharide linked murein units, tetrapeptide corsslinked tetrapeptide (A2pm->D-ala) (middle of chain)  (periplasm)
   Genes: YH_bin_16_GM001119

3. N-Acetyl-D-glucosamine(anhydrous)N-Acetylmuramyl-tetrapeptide amidase (periplasm)
   N-Acetyl-D-glucosamine(anhydrous)N-Acetylmuramyl-tetrapeptide + H2O → L-alanine-D-glutamate-meso-2,6-diaminoheptanedioate-D-alanine + N-Acetyl-D-glucosamine(anhydrous)N-Acetylmuramic acid  (periplasm)
   Genes: YH_bin_16_GM000736

4. Tetrapeptide (LalaDgluMdapDala) transport via ABC system (periplasm)
   L-alanine-D-glutamate-meso-2,6-diaminoheptanedioate-D-alanine [periplasm] + ATP [cytosol] + H2O [cytosol] → L-alanine-D-glutamate-meso-2,6-diaminoheptanedioate-D-alanine [cytosol] + ADP [cytosol] + H+ [cytosol] + Phosphate [cytosol]
   Genes: YH_bin_16_GM000866 or (YH_bin_16_GM000865 and YH_bin_16_GM000866)

5. Tetrapeptide L,D-carboxypeptidase
   L-alanine-D-glutamate-meso-2,6-diaminoheptanedioate-D-alanine + H2O → L-alanine-D-glutamate-meso-2,6-diaminoheptanedioate + D-Alanine  (cytosol)
   Genes: YH_bin_16_GM000900

6. L-alanyl-gamma-D-glutamyl-meso-diaminopimelate hydrolase
   L-alanine-D-glutamate-meso-2,6-diaminoheptanedioate + H2O → Meso-2,6-Diaminoheptanedioate + L-alanine-D-glutamate  (cytosol)

7. L-alanyl-gamma-glutamate epimerase, EC 5.1.1.20
   L-alanine-D-glutamate ⇌ L-alanine-L-glutamate  (cytosol)

8. L-alanyl-gamma-L-glutamate peptidase, EC 3.4.13.18
   L-alanine-L-glutamate + H2O → L-Alanine + L-Glutamate  (cytosol)
   Genes: YH_bin_16_GM000482

9. UDP-N-acetylmuramate:L-alanyl-gamma-D-glutamyl-meso-diaminopimelate-D-alanine ligase
   L-alanine-D-glutamate-meso-2,6-diaminoheptanedioate-D-alanine + ATP + UDP-N-acetylmuramate → ADP + H+ + Phosphate + UDP-N-acetylmuramoyl-L-alanyl-D-gamma-glutamyl-meso-2,6-diaminopimelate-D-alanine  (cytosol)

10. UDP-N-acetylmuramoyl-L-alanyl-D-gamma-glutamyl-meso-2,6-diaminopimelate-D-alanine L,D-carboxypeptidase
   H2O + UDP-N-acetylmuramoyl-L-alanyl-D-gamma-glutamyl-meso-2,6-diaminopimelate-D-alanine → D-Alanine + UDP-N-acetylmuramoyl-L-alanyl-D-gamma-glutamyl-meso-2,6-diaminopimelate  (cytosol)
   Genes: YH_bin_16_GM000900

11. Murein D,D-endopeptidase (murein4px4p) (periplasm)
   H2O + Two disacharide linked murein units, tetrapeptide corsslinked tetrapeptide (A2pm->D-ala) (middle of chain) → Two linked disacharide tetrapeptide murein units (uncrosslinked, middle of chain)  (periplasm)

12. Murein lytic transglycosylase (murein4p4p) (periplasm)
   Two linked disacharide tetrapeptide murein units (uncrosslinked, middle of chain) → 2 N-Acetyl-D-glucosamine(anhydrous)N-Acetylmuramyl-tetrapeptide  (periplasm)
   Genes: YH_bin_16_GM001119

13. Murein L,D-endopeptidase (murein3px3p) (periplasm)
   H2O + Two disacharide linked murein units, tripeptide crosslinked tripeptide (A2pm->A2pm) (middle of chain) → Two linked disacharide tripeptide murein units (uncrosslinked, middle of chain)  (periplasm)
   Genes: YH_bin_16_GM000090 or YH_bin_16_GM001295

14. Murein lytic transglycosylase (murein3p3p) (periplasm)
   Two linked disacharide tripeptide murein units (uncrosslinked, middle of chain) → 2 N-Acetyl-D-glucosamine(anhydrous)N-Acetylmuramyl-tripeptide  (periplasm)
   Genes: YH_bin_16_GM001119

15. N-Acetyl-D-glucosamine(anhydrous)N-Acetylmuramyl-tripeptide amidase (periplasm)
   N-Acetyl-D-glucosamine(anhydrous)N-Acetylmuramyl-tripeptide + H2O → L-alanine-D-glutamate-meso-2,6-diaminoheptanedioate + N-Acetyl-D-glucosamine(anhydrous)N-Acetylmuramic acid  (periplasm)
   Genes: YH_bin_16_GM000736

16. Tripeptide (LalaDgluMdap) transport via ABC system (periplasm)
   L-alanine-D-glutamate-meso-2,6-diaminoheptanedioate [periplasm] + ATP [cytosol] + H2O [cytosol] → L-alanine-D-glutamate-meso-2,6-diaminoheptanedioate [cytosol] + ADP [cytosol] + H+ [cytosol] + Phosphate [cytosol]
   Genes: YH_bin_16_GM000866 or (YH_bin_16_GM000865 and YH_bin_16_GM000866)

17. Murein L,D-endopeptidase (murein5px3p) (periplasm)
   H2O + Two disacharide linked murein units, pentapeptide corsslinked tripeptide (A2pm->A2pm) (middle of chain) → Two linked disacharide pentapeptide and tripeptide murein units (uncrosslinked, middle of chain)  (periplasm)
   Genes: YH_bin_16_GM000090 or YH_bin_16_GM001295

18. Murein lytic transglycosylase (murein4p3p) (periplasm)
   Two linked disacharide tetrapeptide and tripeptide murein units (uncrosslinked, middle of chain) → N-Acetyl-D-glucosamine(anhydrous)N-Acetylmuramyl-tripeptide + N-Acetyl-D-glucosamine(anhydrous)N-Acetylmuramyl-tetrapeptide  (periplasm)
   Genes: YH_bin_16_GM001119

Genes: YH_bin_16_GM000866, YH_bin_16_GM000865, YH_bin_16_GM000900, YH_bin_16_GM000736, YH_bin_16_GM000482, YH_bin_16_GM000090, YH_bin_16_GM001295, YH_bin_16_GM001119